One subsystem of AGORA2 Escherichia coli O121 H19 str MT 2, a genome-scale metabolic model of Escherichia coli O121 H19 str MT 2, version 2.01: 1146 reactions (part 1 of 6).

1. 1,5-Diaminopentane diffusion extracellular to periplasm
   1,5-Diaminopentane [extracellular space] <=> 1,5-Diaminopentane [periplasm]

2. Lysine/Cadaverine antiporter, periplasmatic
   1,5-Diaminopentane [cytosol] + proton [periplasm] + L-lysine [periplasm] <=> 1,5-Diaminopentane [periplasm] + proton [cytosol] + L-lysine [cytosol]

3. L-lysine reversible transport via proton symport, periplasmatic
   proton [periplasm] + L-lysine [periplasm] <=> proton [cytosol] + L-lysine [cytosol]

4. L-lysine transport out via proton antiport (cytoplasm to extracellular), periplasmatic
   proton [periplasm] + L-lysine [cytosol] => proton [cytosol] + L-lysine [periplasm]

5. L-lysine diffusion extracellular to periplasm
   L-lysine [extracellular space] <=> L-lysine [periplasm]

6. 1,5-Diaminopentane (cadaverine) export, periplasmatic
   1,5-Diaminopentane [cytosol] => 1,5-Diaminopentane [periplasm]

7. 1-hydroxy S-ibuprofen-glucuronide diffusion extracellular to periplasm
   1-hydroxy S-ibuprofen-glucuronide [extracellular space] <=> 1-hydroxy S-ibuprofen-glucuronide [periplasm]

8. Glucuronate transport in via proton symport (in),1-hydroxy S-ibuprofen-glucuronide, periplasmatic
   1-hydroxy S-ibuprofen-glucuronide [periplasm] + proton [periplasm] => 1-hydroxy S-ibuprofen-glucuronide [cytosol] + proton [cytosol]

9. beta-glucuronidase reaction product export,1-hydroxy S-ibuprofen, periplasmatic
   1-hydroxy S-ibuprofen [cytosol] => 1-hydroxy S-ibuprofen [periplasm]

10. 1-hydroxy S-ibuprofen diffusion extracellular to periplasm
   1-hydroxy S-ibuprofen [extracellular space] <=> 1-hydroxy S-ibuprofen [periplasm]

11. 1-OH-midazolam-glucuronide diffusion extracellular to periplasm
   1-OH-midazolam-glucuronide [extracellular space] <=> 1-OH-midazolam-glucuronide [periplasm]

12. Glucuronate transport in via proton symport 1-OH-midazolam-glucuronide, periplasmatic
   1-OH-midazolam-glucuronide [periplasm] + proton [periplasm] => 1-OH-midazolam-glucuronide [cytosol] + proton [cytosol]

13. beta-glucuronidase reaction product export 1-OH-midazolam, periplasmatic
   1-OH-midazolam [cytosol] => 1-OH-midazolam [periplasm]

14. 1-OH-midazolam diffusion extracellular to periplasm
   1-OH-midazolam [extracellular space] <=> 1-OH-midazolam [periplasm]

15. 2-Dehydro-3-deoxy-D-gluconate diffusion extracellular to periplasm
   2-Dehydro-3-deoxy-D-gluconate [extracellular space] <=> 2-Dehydro-3-deoxy-D-gluconate [periplasm]

16. 2-dehydro-3-deoxy-D-gluconate transport via proton symport, reversible, periplasmatic
   2-Dehydro-3-deoxy-D-gluconate [periplasm] + proton [periplasm] <=> 2-Dehydro-3-deoxy-D-gluconate [cytosol] + proton [cytosol]

17. 2-Demethylmenaquinone 8 diffusion extracellular to periplasm
   2-Demethylmenaquinone 8 [extracellular space] <=> 2-Demethylmenaquinone 8 [periplasm]

18. 2-Demethylmenaquinone 8 uptake via ABC transporter, periplasmatic
   2-Demethylmenaquinone 8 [periplasm] + ATP [cytosol] + Water [cytosol] => 2-Demethylmenaquinone 8 [cytosol] + ADP [cytosol] + proton [cytosol] + hydrogenphosphate [cytosol]

19. 2-hydroxy-atorvastatin-acyl-glucuronide diffusion extracellular to periplasm
   2-hydroxy-atorvastatin-acyl-glucuronide [extracellular space] <=> 2-hydroxy-atorvastatin-acyl-glucuronide [periplasm]

20. Glucuronate transport in via proton symport 2-hydroxy-atorvastatin-acyl-glucuronide, periplasmatic
   2-hydroxy-atorvastatin-acyl-glucuronide [periplasm] + proton [periplasm] => 2-hydroxy-atorvastatin-acyl-glucuronide [cytosol] + proton [cytosol]

21. beta-glucuronidase reaction product export 2-hydroxy-atorvastatin-acid / ortho-hydroxy-atorvastatin acid, periplasmatic
   2-hydroxy-atorvastatin-acid / ortho-hydroxy-atorvastatin acid [cytosol] => 2-hydroxy-atorvastatin-acid / ortho-hydroxy-atorvastatin acid [periplasm]

22. 2-hydroxy-atorvastatin-acid / ortho-hydroxy-atorvastatin acid diffusion extracellular to periplasm
   2-hydroxy-atorvastatin-acid / ortho-hydroxy-atorvastatin acid [extracellular space] <=> 2-hydroxy-atorvastatin-acid / ortho-hydroxy-atorvastatin acid [periplasm]

23. 2-hydroxy-atorvastatin-lactone-glucuronide diffusion extracellular to periplasm
   2-hydroxy-atorvastatin-lactone-glucuronide [extracellular space] <=> 2-hydroxy-atorvastatin-lactone-glucuronide [periplasm]

24. Glucuronate transport in via proton symport 2-hydroxy-atorvastatin-lactone-glucuronide, periplasmatic
   2-hydroxy-atorvastatin-lactone-glucuronide [periplasm] + proton [periplasm] => 2-hydroxy-atorvastatin-lactone-glucuronide [cytosol] + proton [cytosol]

25. beta-glucuronidase reaction product export 2-hydroxy-atorvastatin-lactone / ortho-hydroxy-atorvastatin lactone, periplasmatic
   2-hydroxy-atorvastatin-lactone / ortho-hydroxy-atorvastatin lactone [cytosol] => 2-hydroxy-atorvastatin-lactone / ortho-hydroxy-atorvastatin lactone [periplasm]

26. 2-hydroxy-atorvastatin-lactone / ortho-hydroxy-atorvastatin lactone diffusion extracellular to periplasm
   2-hydroxy-atorvastatin-lactone / ortho-hydroxy-atorvastatin lactone [extracellular space] <=> 2-hydroxy-atorvastatin-lactone / ortho-hydroxy-atorvastatin lactone [periplasm]

27. 2-hydroxy S-ibuprofen-glucuronide diffusion extracellular to periplasm
   2-hydroxy S-ibuprofen-glucuronide [extracellular space] <=> 2-hydroxy S-ibuprofen-glucuronide [periplasm]

28. Glucuronate transport in via proton symport (in),2-hydroxy S-ibuprofen-glucuronide, periplasmatic
   2-hydroxy S-ibuprofen-glucuronide [periplasm] + proton [periplasm] => 2-hydroxy S-ibuprofen-glucuronide [cytosol] + proton [cytosol]

29. beta-glucuronidase reaction product export,2-hydroxy-S-ibuprofen, periplasmatic
   2-hydroxy-S-ibuprofen [cytosol] => 2-hydroxy-S-ibuprofen [periplasm]

30. 2-hydroxy-S-ibuprofen diffusion extracellular to periplasm
   2-hydroxy-S-ibuprofen [extracellular space] <=> 2-hydroxy-S-ibuprofen [periplasm]

31. 2-Hydroxyphenylacetate diffusion extracellular to periplasm
   2-Hydroxyphenylacetate [extracellular space] <=> 2-Hydroxyphenylacetate [periplasm]

32. 2-Hydroxyphenylacetate transport in via proton symport reversible, periplasmatic
   2-Hydroxyphenylacetate [periplasm] + proton [periplasm] <=> 2-Hydroxyphenylacetate [cytosol] + proton [cytosol]

33. 2-Oxobutanoate diffusion extracellular to periplasm
   2-Oxobutanoate [extracellular space] <=> 2-Oxobutanoate [periplasm]

34. 2-Oxobutanoate transport via proton symport, reversible, periplasmatic
   2-Oxobutanoate [periplasm] + proton [periplasm] <=> 2-Oxobutanoate [cytosol] + proton [cytosol]

35. 2-Hydroxy Carbamazepine Glucuronide diffusion extracellular to periplasm
   2-Hydroxy Carbamazepine Glucuronide [extracellular space] <=> 2-Hydroxy Carbamazepine Glucuronide [periplasm]

36. Glucuronate transport in via proton symport 2-Hydroxy Carbamazepine Glucuronide, periplasmatic
   2-Hydroxy Carbamazepine Glucuronide [periplasm] + proton [periplasm] => 2-Hydroxy Carbamazepine Glucuronide [cytosol] + proton [cytosol]

37. beta-glucuronidase reaction product export 2-Hydroxycarbamazepine, periplasmatic
   2-Hydroxycarbamazepine [cytosol] => 2-Hydroxycarbamazepine [periplasm]

38. 2-Hydroxycarbamazepine diffusion extracellular to periplasm
   2-Hydroxycarbamazepine [extracellular space] <=> 2-Hydroxycarbamazepine [periplasm]

39. 2-Hydroxymetronidazole Glucuronide diffusion extracellular to periplasm
   2-Hydroxymetronidazole Glucuronide [extracellular space] <=> 2-Hydroxymetronidazole Glucuronide [periplasm]

40. Glucuronate transport in via proton symport 2-Hydroxymetronidazole Glucuronide, periplasmatic
   2-Hydroxymetronidazole Glucuronide [periplasm] + proton [periplasm] => 2-Hydroxymetronidazole Glucuronide [cytosol] + proton [cytosol]

41. beta-glucuronidase reaction product export 2-Hydroxymetronidazole, periplasmatic
   2-Hydroxymetronidazole [cytosol] => 2-Hydroxymetronidazole [periplasm]

42. 2-Hydroxymetronidazole diffusion extracellular to periplasm
   2-Hydroxymetronidazole [extracellular space] <=> 2-Hydroxymetronidazole [periplasm]

43. (3,4-dihydroxyphenyl)acetate diffusion extracellular to periplasm
   (3,4-dihydroxyphenyl)acetate [extracellular space] <=> (3,4-dihydroxyphenyl)acetate [periplasm]

44. (3,4-dihydroxyphenyl)acetate transport in via proton symport reversible, periplasmatic
   (3,4-dihydroxyphenyl)acetate [periplasm] + proton [periplasm] <=> (3,4-dihydroxyphenyl)acetate [cytosol] + proton [cytosol]

45. L-dopa diffusion extracellular to periplasm
   L-dopa [extracellular space] <=> L-dopa [periplasm]

46. L-Dopa/Dopamine antiport, periplasmatic
   L-dopa [periplasm] + Dopamine [cytosol] <=> L-dopa [cytosol] + Dopamine [periplasm]

47. Dopamine diffusion extracellular to periplasm
   Dopamine [extracellular space] <=> Dopamine [periplasm]

48. 3-hydroxy S-ibuprofen-glucuronide diffusion extracellular to periplasm
   3-hydroxy S-ibuprofen-glucuronide [extracellular space] <=> 3-hydroxy S-ibuprofen-glucuronide [periplasm]

49. Glucuronate transport in via proton symport (in),3-hydroxy S-ibuprofen-glucuronide, periplasmatic
   3-hydroxy S-ibuprofen-glucuronide [periplasm] + proton [periplasm] => 3-hydroxy S-ibuprofen-glucuronide [cytosol] + proton [cytosol]

50. beta-glucuronidase reaction product export,3-hydroxy S-ibuprofen, periplasmatic
   3-hydroxy S-ibuprofen [cytosol] => 3-hydroxy S-ibuprofen [periplasm]

51. 3-hydroxy S-ibuprofen diffusion extracellular to periplasm
   3-hydroxy S-ibuprofen [extracellular space] <=> 3-hydroxy S-ibuprofen [periplasm]

52. 3-Hydroxyphenylacetate diffusion extracellular to periplasm
   3-Hydroxyphenylacetate [extracellular space] <=> 3-Hydroxyphenylacetate [periplasm]

53. 3-Hydroxyphenylacetate transport in via proton symport reversible, periplasmatic
   3-Hydroxyphenylacetate [periplasm] + proton [periplasm] <=> 3-Hydroxyphenylacetate [cytosol] + proton [cytosol]

54. beta-glucuronidase reaction product export 3-methoxy-acetaminophen, periplasmatic
   3-methoxy-acetaminophen [cytosol] => 3-methoxy-acetaminophen [periplasm]

55. 3-methoxy-acetaminophen diffusion extracellular to periplasm
   3-methoxy-acetaminophen [extracellular space] <=> 3-methoxy-acetaminophen [periplasm]

56. 3-Hydroxy Carbamazepine Glucuronide diffusion extracellular to periplasm
   3-Hydroxy Carbamazepine Glucuronide [extracellular space] <=> 3-Hydroxy Carbamazepine Glucuronide [periplasm]

57. Glucuronate transport in via proton symport 3-Hydroxy Carbamazepine Glucuronide, periplasmatic
   3-Hydroxy Carbamazepine Glucuronide [periplasm] + proton [periplasm] => 3-Hydroxy Carbamazepine Glucuronide [cytosol] + proton [cytosol]

58. beta-glucuronidase reaction product export 3-Hydroxycarbamazepine, periplasmatic
   3-Hydroxycarbamazepine [cytosol] => 3-Hydroxycarbamazepine [periplasm]

59. 3-Hydroxycarbamazepine diffusion extracellular to periplasm
   3-Hydroxycarbamazepine [extracellular space] <=> 3-Hydroxycarbamazepine [periplasm]

60. 3-Hydroxydesloratadine Glucuronide diffusion extracellular to periplasm
   3-Hydroxydesloratadine Glucuronide [extracellular space] <=> 3-Hydroxydesloratadine Glucuronide [periplasm]

61. Glucuronate transport in via proton symport 3-Hydroxydesloratadine Glucuronide, periplasmatic
   3-Hydroxydesloratadine Glucuronide [periplasm] + proton [periplasm] => 3-Hydroxydesloratadine Glucuronide [cytosol] + proton [cytosol]

62. beta-glucuronidase reaction product export 3-Hydroxydesloratadine, periplasmatic
   3-Hydroxydesloratadine [cytosol] => 3-Hydroxydesloratadine [periplasm]

63. 3-Hydroxydesloratadine diffusion extracellular to periplasm
   3-Hydroxydesloratadine [extracellular space] <=> 3-Hydroxydesloratadine [periplasm]

64. 3-Hydroxy N-Desethylamiodarone Glucuronide (3-Hydroxy_MDEA_Glc) (M15) diffusion extracellular to periplasm
   3-Hydroxy N-Desethylamiodarone Glucuronide (3-Hydroxy_MDEA_Glc) (M15) [extracellular space] <=> 3-Hydroxy N-Desethylamiodarone Glucuronide (3-Hydroxy_MDEA_Glc) (M15) [periplasm]

65. Glucuronate transport in via proton symport 3-Hydroxy N-Desethylamiodarone Glucuronide (3-Hydroxy_MDEA_Glc) (M15), periplasmatic
   3-Hydroxy N-Desethylamiodarone Glucuronide (3-Hydroxy_MDEA_Glc) (M15) [periplasm] + proton [periplasm] => 3-Hydroxy N-Desethylamiodarone Glucuronide (3-Hydroxy_MDEA_Glc) (M15) [cytosol] + proton [cytosol]

66. beta-glucuronidase reaction product export 3-Hydroxy N-Desethylamiodarone (3-Hydroxy_MDEA) (M8), periplasmatic
   3-Hydroxy N-Desethylamiodarone (3-Hydroxy_MDEA) (M8) [cytosol] => 3-Hydroxy N-Desethylamiodarone (3-Hydroxy_MDEA) (M8) [periplasm]

67. 3-Hydroxy N-Desethylamiodarone (3-Hydroxy_MDEA) (M8) diffusion extracellular to periplasm
   3-Hydroxy N-Desethylamiodarone (3-Hydroxy_MDEA) (M8) [extracellular space] <=> 3-Hydroxy N-Desethylamiodarone (3-Hydroxy_MDEA) (M8) [periplasm]

68. 3-Hydroxymorphinan O-Glucuronide diffusion extracellular to periplasm
   3-Hydroxymorphinan O-Glucuronide [extracellular space] <=> 3-Hydroxymorphinan O-Glucuronide [periplasm]

69. Glucuronate transport in via proton symport 3-Hydroxymorphinan O-Glucuronide, periplasmatic
   3-Hydroxymorphinan O-Glucuronide [periplasm] + proton [periplasm] => 3-Hydroxymorphinan O-Glucuronide [cytosol] + proton [cytosol]

70. beta-glucuronidase reaction product export 3-Hydroxymorphinan, periplasmatic
   3-Hydroxymorphinan [cytosol] => 3-Hydroxymorphinan [periplasm]

71. 3-Hydroxymorphinan diffusion extracellular to periplasm
   3-Hydroxymorphinan [extracellular space] <=> 3-Hydroxymorphinan [periplasm]

72. 4-Aminobutanoate diffusion extracellular to periplasm
   4-Aminobutanoate [extracellular space] <=> 4-Aminobutanoate [periplasm]

73. 4-aminobutyrate reversible transport in via proton symport, irreversible, periplasmatic
   4-Aminobutanoate [periplasm] + proton [periplasm] => 4-Aminobutanoate [cytosol] + proton [cytosol]

74. 4-aminobutyrate/glutamate antiport, periplasmatic
   4-Aminobutanoate [cytosol] + L-glutamate [periplasm] <=> 4-Aminobutanoate [periplasm] + L-glutamate [cytosol]

75. 4-Aminobenzoate diffusion extracellular to periplasm
   4-Aminobenzoate [extracellular space] <=> 4-Aminobenzoate [periplasm]

76. 4-aminobenzoic acid transport via proton symport, periplasmatic
   4-Aminobenzoate [periplasm] + proton [periplasm] => 4-Aminobenzoate [cytosol] + proton [cytosol]

77. 4-Dehydroxytempol 1-O-Glucuronide diffusion extracellular to periplasm
   4-Dehydroxytempol 1-O-Glucuronide [extracellular space] <=> 4-Dehydroxytempol 1-O-Glucuronide [periplasm]

78. Glucuronate transport in via proton symport 4-Dehydroxytempol 1-O-Glucuronide, periplasmatic
   4-Dehydroxytempol 1-O-Glucuronide [periplasm] + proton [periplasm] => 4-Dehydroxytempol 1-O-Glucuronide [cytosol] + proton [cytosol]

79. beta-glucuronidase reaction product export 4-Dehydroxytempol, periplasmatic
   4-Dehydroxytempol [cytosol] => 4-Dehydroxytempol [periplasm]

80. 4-Dehydroxytempol diffusion extracellular to periplasm
   4-Dehydroxytempol [extracellular space] <=> 4-Dehydroxytempol [periplasm]

81. 4-OH-midazolam-glucuronide diffusion extracellular to periplasm
   4-OH-midazolam-glucuronide [extracellular space] <=> 4-OH-midazolam-glucuronide [periplasm]

82. Glucuronate transport in via proton symport 4-OH-midazolam-glucuronide, periplasmatic
   4-OH-midazolam-glucuronide [periplasm] + proton [periplasm] => 4-OH-midazolam-glucuronide [cytosol] + proton [cytosol]

83. beta-glucuronidase reaction product export 4-OH-midazolam, periplasmatic
   4-OH-midazolam [cytosol] => 4-OH-midazolam [periplasm]

84. 4-OH-midazolam diffusion extracellular to periplasm
   4-OH-midazolam [extracellular space] <=> 4-OH-midazolam [periplasm]

85. 4-Hydroxydiclofenac Glucuronide diffusion extracellular to periplasm
   4-Hydroxydiclofenac Glucuronide [extracellular space] <=> 4-Hydroxydiclofenac Glucuronide [periplasm]

86. Glucuronate transport in via proton symport 4-Hydroxydiclofenac Glucuronide, periplasmatic
   4-Hydroxydiclofenac Glucuronide [periplasm] + proton [periplasm] => 4-Hydroxydiclofenac Glucuronide [cytosol] + proton [cytosol]

87. beta-glucuronidase reaction product export 4-Hydroxydiclofenac, periplasmatic
   4-Hydroxydiclofenac [cytosol] => 4-Hydroxydiclofenac [periplasm]

88. 4-Hydroxydiclofenac diffusion extracellular to periplasm
   4-Hydroxydiclofenac [extracellular space] <=> 4-Hydroxydiclofenac [periplasm]

89. 4-Hydroxybenzyl Ketoprofen Glucuronide diffusion extracellular to periplasm
   4-Hydroxybenzyl Ketoprofen Glucuronide [extracellular space] <=> 4-Hydroxybenzyl Ketoprofen Glucuronide [periplasm]

90. Glucuronate transport in via proton symport 4-Hydroxybenzyl Ketoprofen Glucuronide, periplasmatic
   4-Hydroxybenzyl Ketoprofen Glucuronide [periplasm] + proton [periplasm] => 4-Hydroxybenzyl Ketoprofen Glucuronide [cytosol] + proton [cytosol]

91. beta-glucuronidase reaction product export 4-Hydroxybenzyl Ketoprofen, periplasmatic
   4-Hydroxybenzyl Ketoprofen [cytosol] => 4-Hydroxybenzyl Ketoprofen [periplasm]

92. 4-Hydroxybenzyl Ketoprofen diffusion extracellular to periplasm
   4-Hydroxybenzyl Ketoprofen [extracellular space] <=> 4-Hydroxybenzyl Ketoprofen [periplasm]

93. 4-Hydroxy Levamisole Glucuronide diffusion extracellular to periplasm
   4-Hydroxy Levamisole Glucuronide [extracellular space] <=> 4-Hydroxy Levamisole Glucuronide [periplasm]

94. Glucuronate transport in via proton symport 4-Hydroxy Levamisole Glucuronide, periplasmatic
   4-Hydroxy Levamisole Glucuronide [periplasm] + proton [periplasm] => 4-Hydroxy Levamisole Glucuronide [cytosol] + proton [cytosol]

95. beta-glucuronidase reaction product export 4-Hydroxy Levamisole (M1), periplasmatic
   4-Hydroxy Levamisole (M1) [cytosol] => 4-Hydroxy Levamisole (M1) [periplasm]

96. 4-Hydroxy Levamisole (M1) diffusion extracellular to periplasm
   4-Hydroxy Levamisole (M1) [extracellular space] <=> 4-Hydroxy Levamisole (M1) [periplasm]

97. 4-Hydroxymethamphetamine Glucuronide diffusion extracellular to periplasm
   4-Hydroxymethamphetamine Glucuronide [extracellular space] <=> 4-Hydroxymethamphetamine Glucuronide [periplasm]

98. Glucuronate transport in via proton symport 4-Hydroxymethamphetamine Glucuronide, periplasmatic
   4-Hydroxymethamphetamine Glucuronide [periplasm] + proton [periplasm] => 4-Hydroxymethamphetamine Glucuronide [cytosol] + proton [cytosol]

99. beta-glucuronidase reaction product export 4-Hydroxymethamphetamine, periplasmatic
   4-Hydroxymethamphetamine [cytosol] => 4-Hydroxymethamphetamine [periplasm]

100. 4-Hydroxymethamphetamine diffusion extracellular to periplasm
   4-Hydroxymethamphetamine [extracellular space] <=> 4-Hydroxymethamphetamine [periplasm]

101. 4-Hydroxypropranolol Glucuronide diffusion extracellular to periplasm
   4-Hydroxypropranolol Glucuronide [extracellular space] <=> 4-Hydroxypropranolol Glucuronide [periplasm]

102. Glucuronate transport in via proton symport 4-Hydroxypropranolol Glucuronide, periplasmatic
   4-Hydroxypropranolol Glucuronide [periplasm] + proton [periplasm] => 4-Hydroxypropranolol Glucuronide [cytosol] + proton [cytosol]

103. beta-glucuronidase reaction product export 4-Hydroxypropanolol, periplasmatic
   4-Hydroxypropanolol [cytosol] => 4-Hydroxypropanolol [periplasm]

104. 4-Hydroxypropanolol diffusion extracellular to periplasm
   4-Hydroxypropanolol [extracellular space] <=> 4-Hydroxypropanolol [periplasm]

105. 4-Hydroxy Triazolam Glucuronide diffusion extracellular to periplasm
   4-Hydroxy Triazolam Glucuronide [extracellular space] <=> 4-Hydroxy Triazolam Glucuronide [periplasm]

106. Glucuronate transport in via proton symport 4-Hydroxy Triazolam Glucuronide, periplasmatic
   4-Hydroxy Triazolam Glucuronide [periplasm] + proton [periplasm] => 4-Hydroxy Triazolam Glucuronide [cytosol] + proton [cytosol]

107. beta-glucuronidase reaction product export 4-Hydroxytriazolam, periplasmatic
   4-Hydroxytriazolam [cytosol] => 4-Hydroxytriazolam [periplasm]

108. 4-Hydroxytriazolam diffusion extracellular to periplasm
   4-Hydroxytriazolam [extracellular space] <=> 4-Hydroxytriazolam [periplasm]

109. 4-Hydroxyvoriconazole Glucuronide diffusion extracellular to periplasm
   4-Hydroxyvoriconazole Glucuronide [extracellular space] <=> 4-Hydroxyvoriconazole Glucuronide [periplasm]

110. Glucuronate transport in via proton symport 4-Hydroxyvoriconazole Glucuronide, periplasmatic
   4-Hydroxyvoriconazole Glucuronide [periplasm] + proton [periplasm] => 4-Hydroxyvoriconazole Glucuronide [cytosol] + proton [cytosol]

111. beta-glucuronidase reaction product export 4-Hydroxyvoriconazole, periplasmatic
   4-Hydroxyvoriconazole [cytosol] => 4-Hydroxyvoriconazole [periplasm]

112. 4-Hydroxyvoriconazole diffusion extracellular to periplasm
   4-Hydroxyvoriconazole [extracellular space] <=> 4-Hydroxyvoriconazole [periplasm]

113. 5-aminosalicylic acid (Mesalamine) diffusion extracellular to periplasm
   5-Aminosalicylic Acid (Mesalamine) [extracellular space] <=> 5-Aminosalicylic Acid (Mesalamine) [periplasm]

114. 5-aminosalicylic acid permease, periplasmatic
   5-Aminosalicylic Acid (Mesalamine) [periplasm] <=> 5-Aminosalicylic Acid (Mesalamine) [cytosol]

115. 5-Fluorouracil diffusion extracellular to periplasm
   5-Fluorouracil [extracellular space] <=> 5-Fluorouracil [periplasm]

116. 5-Fluorouracil transport via Faciliated Diffusion, periplasmatic
   5-Fluorouracil [periplasm] <=> 5-Fluorouracil [cytosol]

117. 5-Methyltetrahydrofolate diffusion extracellular to periplasm
   5-Methyltetrahydrofolate [extracellular space] <=> 5-Methyltetrahydrofolate [periplasm]

118. 5-hydroxy-fluvastatin-glucuronide diffusion extracellular to periplasm
   5-hydroxy-fluvastatin-glucuronide [extracellular space] <=> 5-hydroxy-fluvastatin-glucuronide [periplasm]

119. Glucuronate transport in via proton symport 5-hydroxy-fluvastatin-glucuronide, periplasmatic
   5-hydroxy-fluvastatin-glucuronide [periplasm] + proton [periplasm] => 5-hydroxy-fluvastatin-glucuronide [cytosol] + proton [cytosol]

120. beta-glucuronidase reaction product export 5-hydroxy-fluvastatin, periplasmatic
   5-hydroxy-fluvastatin [cytosol] => 5-hydroxy-fluvastatin [periplasm]

121. 5-hydroxy-fluvastatin diffusion extracellular to periplasm
   5-hydroxy-fluvastatin [extracellular space] <=> 5-hydroxy-fluvastatin [periplasm]

122. 5-Hydroxy-Sulfapyridine-O-Glucuronide diffusion extracellular to periplasm
   5-Hydroxy-Sulfapyridine-O-Glucuronide [extracellular space] <=> 5-Hydroxy-Sulfapyridine-O-Glucuronide [periplasm]

123. Glucuronate transport in via proton symport 5-Hydroxy-Sulfapyridine-O-Glucuronide, periplasmatic
   5-Hydroxy-Sulfapyridine-O-Glucuronide [periplasm] + proton [periplasm] => 5-Hydroxy-Sulfapyridine-O-Glucuronide [cytosol] + proton [cytosol]

124. beta-glucuronidase reaction product export 5-Hydroxy-Sulfapyridine, periplasmatic
   5-Hydroxy-Sulfapyridine [cytosol] => 5-Hydroxy-Sulfapyridine [periplasm]

125. 5-Hydroxy-Sulfapyridine diffusion extracellular to periplasm
   5-Hydroxy-Sulfapyridine [extracellular space] <=> 5-Hydroxy-Sulfapyridine [periplasm]

126. 6-beta-OH-gliclazide-glucuronide diffusion extracellular to periplasm
   6-beta-OH-gliclazide-glucuronide [extracellular space] <=> 6-beta-OH-gliclazide-glucuronide [periplasm]

127. Glucuronate transport in via proton symport 6-beta-OH-gliclazide-glucuronide, periplasmatic
   6-beta-OH-gliclazide-glucuronide [periplasm] + proton [periplasm] => 6-beta-OH-gliclazide-glucuronide [cytosol] + proton [cytosol]

128. beta-glucuronidase reaction product export 6-beta-OH-gliclazide, periplasmatic
   6-beta-OH-gliclazide [cytosol] => 6-beta-OH-gliclazide [periplasm]

129. 6-beta-OH-gliclazide diffusion extracellular to periplasm
   6-beta-OH-gliclazide [extracellular space] <=> 6-beta-OH-gliclazide [periplasm]

130. 6-hydroxy-fluvastatin-glucuronide diffusion extracellular to periplasm
   6-hydroxy-fluvastatin-glucuronide [extracellular space] <=> 6-hydroxy-fluvastatin-glucuronide [periplasm]

131. Glucuronate transport in via proton symport 6-hydroxy-fluvastatin-glucuronide, periplasmatic
   6-hydroxy-fluvastatin-glucuronide [periplasm] + proton [periplasm] => 6-hydroxy-fluvastatin-glucuronide [cytosol] + proton [cytosol]

132. beta-glucuronidase reaction product export 6-hydroxy-fluvastatin, periplasmatic
   6-hydroxy-fluvastatin [cytosol] => 6-hydroxy-fluvastatin [periplasm]

133. 6-hydroxy-fluvastatin diffusion extracellular to periplasm
   6-hydroxy-fluvastatin [extracellular space] <=> 6-hydroxy-fluvastatin [periplasm]

134. 7-Aminoclonazepam diffusion extracellular to periplasm
   7-Aminoclonazepam [extracellular space] <=> 7-Aminoclonazepam [periplasm]

135. 7-beta-OH-gliclazide-glucuronide diffusion extracellular to periplasm
   7-beta-OH-gliclazide-glucuronide [extracellular space] <=> 7-beta-OH-gliclazide-glucuronide [periplasm]

136. Glucuronate transport in via proton symport (in),7-beta-OH-gliclazide-glucuronide, periplasmatic
   7-beta-OH-gliclazide-glucuronide [periplasm] + proton [periplasm] => 7-beta-OH-gliclazide-glucuronide [cytosol] + proton [cytosol]

137. beta-glucuronidase reaction product export,7-beta-OH-gliclazide, periplasmatic
   7-beta-OH-gliclazide [cytosol] => 7-beta-OH-gliclazide [periplasm]

138. 7-beta-OH-gliclazide diffusion extracellular to periplasm
   7-beta-OH-gliclazide [extracellular space] <=> 7-beta-OH-gliclazide [periplasm]

139. 7-Dehydrochenodeoxycholate diffusion extracellular to periplasm
   7-Dehydrochenodeoxycholate [extracellular space] <=> 7-Dehydrochenodeoxycholate [periplasm]

140. 3alpha,12alpha-Dihydroxy-7-oxo-5beta-cholanate diffusion extracellular to periplasm
   3alpha,12alpha-Dihydroxy-7-oxo-5beta-cholanate [extracellular space] <=> 3alpha,12alpha-Dihydroxy-7-oxo-5beta-cholanate [periplasm]

141. Bile acid transport, 7-Dehydrocholate, periplasmatic
   3alpha,12alpha-Dihydroxy-7-oxo-5beta-cholanate [periplasm] + proton [periplasm] <=> 3alpha,12alpha-Dihydroxy-7-oxo-5beta-cholanate [cytosol] + proton [cytosol]

142. 7-hydroxy-Efavirenz Glucuronide diffusion extracellular to periplasm
   7-hydroxy-Efavirenz Glucuronide [extracellular space] <=> 7-hydroxy-Efavirenz Glucuronide [periplasm]

143. Glucuronate transport in via proton symport 7-hydroxy-Efavirenz Glucuronide, periplasmatic
   7-hydroxy-Efavirenz Glucuronide [periplasm] + proton [periplasm] => 7-hydroxy-Efavirenz Glucuronide [cytosol] + proton [cytosol]

144. beta-glucuronidase reaction product export 7-hydroxy-Efavirenz, periplasmatic
   7-hydroxy-Efavirenz [cytosol] => 7-hydroxy-Efavirenz [periplasm]

145. 7-hydroxy-Efavirenz diffusion extracellular to periplasm
   7-hydroxy-Efavirenz [extracellular space] <=> 7-hydroxy-Efavirenz [periplasm]

146. 8,14-Dihydroxyefavirenz Glucuronide diffusion extracellular to periplasm
   8,14-Dihydroxyefavirenz Glucuronide [extracellular space] <=> 8,14-Dihydroxyefavirenz Glucuronide [periplasm]

147. Glucuronate transport in via proton symport 8 14-Dihydroxyefavirenz Glucuronide, periplasmatic
   8,14-Dihydroxyefavirenz Glucuronide [periplasm] + proton [periplasm] => 8,14-Dihydroxyefavirenz Glucuronide [cytosol] + proton [cytosol]

148. beta-glucuronidase reaction product export 8 14-Dihydroxyefavirenz, periplasmatic
   8,14-Dihydroxyefavirenz [cytosol] => 8,14-Dihydroxyefavirenz [periplasm]

149. 8,14-Dihydroxyefavirenz diffusion extracellular to periplasm
   8,14-Dihydroxyefavirenz [extracellular space] <=> 8,14-Dihydroxyefavirenz [periplasm]

150. 8-hydroxy-Efavirenz Glucuronide diffusion extracellular to periplasm
   8-hydroxy-Efavirenz Glucuronide [extracellular space] <=> 8-hydroxy-Efavirenz Glucuronide [periplasm]

151. Glucuronate transport in via proton symport 8-hydroxy-Efavirenz Glucuronide, periplasmatic
   8-hydroxy-Efavirenz Glucuronide [periplasm] + proton [periplasm] => 8-hydroxy-Efavirenz Glucuronide [cytosol] + proton [cytosol]

152. beta-glucuronidase reaction product export 8-hydroxy-Efavirenz, periplasmatic
   8-hydroxy-Efavirenz [cytosol] => 8-hydroxy-Efavirenz [periplasm]

153. 8-hydroxy-Efavirenz diffusion extracellular to periplasm
   8-hydroxy-Efavirenz [extracellular space] <=> 8-hydroxy-Efavirenz [periplasm]

154. N-Acetyl-5-Aminosalicylic Acid permease, periplasmatic
   N-Acetyl-5-Aminosalicylic Acid [cytosol] <=> N-Acetyl-5-Aminosalicylic Acid [periplasm]

155. N-Acetyl-5-Aminosalicylic Acid diffusion extracellular to periplasm
   N-Acetyl-5-Aminosalicylic Acid [extracellular space] <=> N-Acetyl-5-Aminosalicylic Acid [periplasm]

156. acetoacetate diffusion extracellular to periplasm
   Acetoacetate [extracellular space] <=> Acetoacetate [periplasm]

157. Acetoacetate Transport via Proton Symport, periplasmatic
   Acetoacetate [periplasm] + proton [periplasm] <=> Acetoacetate [cytosol] + proton [cytosol]

158. acetaldehyde diffusion extracellular to periplasm
   Acetaldehyde [extracellular space] <=> Acetaldehyde [periplasm]

159. Acetaldehyde Reversible Transport, periplasmatic
   Acetaldehyde [periplasm] <=> Acetaldehyde [cytosol]

160. N-acetyl-D-glucosamine diffusion extracellular to periplasm
   N-acetyl-D-glucosamine [extracellular space] <=> N-acetyl-D-glucosamine [periplasm]

161. N-Acetyl-D-glucosamine transport via PEP:Pyr PTS, periplasmatic
   N-acetyl-D-glucosamine [periplasm] + Phosphoenolpyruvate [cytosol] => N-acetyl-D-glucosamine 6-phosphate(2-) [cytosol] + Pyruvate [cytosol]

162. N-Acetylisoniazid permease, periplasmatic
   N-Acetylisoniazid [cytosol] <=> N-Acetylisoniazid [periplasm]

163. N-Acetylisoniazid diffusion extracellular to periplasm
   N-Acetylisoniazid [extracellular space] <=> N-Acetylisoniazid [periplasm]

164. Acetaminophen glucuronide diffusion extracellular to periplasm
   Acetaminophen glucuronide [extracellular space] <=> Acetaminophen glucuronide [periplasm]

165. Glucuronate transport in via proton symport Acetaminophen glucuronide, periplasmatic
   Acetaminophen glucuronide [periplasm] + proton [periplasm] => Acetaminophen glucuronide [cytosol] + proton [cytosol]

166. Acetaminophen Glucuronide diffusion extracellular to periplasm
   Acetaminophen Glucuronide [extracellular space] <=> Acetaminophen Glucuronide [periplasm]

167. Glucuronate transport in via proton symport Acetaminophen Glucuronide, periplasmatic
   Acetaminophen Glucuronide [periplasm] + proton [periplasm] => Acetaminophen Glucuronide [cytosol] + proton [cytosol]

168. beta-glucuronidase reaction product export Acetaminophen, periplasmatic
   acetaminophen/ paracetamol [cytosol] => acetaminophen/ paracetamol [periplasm]

169. acetaminophen/ paracetamol diffusion extracellular to periplasm
   acetaminophen/ paracetamol [extracellular space] <=> acetaminophen/ paracetamol [periplasm]

170. Acetyl 4-Aminobenzoylglycine Glucuronide diffusion extracellular to periplasm
   Acetyl 4-Aminobenzoylglycine Glucuronide [extracellular space] <=> Acetyl 4-Aminobenzoylglycine Glucuronide [periplasm]

171. Glucuronate transport in via proton symport Acetyl 4-Aminobenzoylglycine Glucuronide, periplasmatic
   Acetyl 4-Aminobenzoylglycine Glucuronide [periplasm] + proton [periplasm] => Acetyl 4-Aminobenzoylglycine Glucuronide [cytosol] + proton [cytosol]

172. beta-glucuronidase reaction product export Acetyl 4-Aminobenzoylglycine, periplasmatic
   Acetyl 4-Aminobenzoylglycine [cytosol] => Acetyl 4-Aminobenzoylglycine [periplasm]

173. Acetyl 4-Aminobenzoylglycine diffusion extracellular to periplasm
   Acetyl 4-Aminobenzoylglycine [extracellular space] <=> Acetyl 4-Aminobenzoylglycine [periplasm]

174. acetate diffusion extracellular to periplasm
   Acetate [extracellular space] <=> Acetate [periplasm]

175. acetate transporter, periplasmatic
   Acetate [periplasm] <=> Acetate [cytosol]

176. Adenosine diffusion extracellular to periplasm
   Adenosine [extracellular space] <=> Adenosine [periplasm]

177. Adenosine Transport Cnt3, periplasmatic
   Adenosine [periplasm] + proton [periplasm] <=> Adenosine [cytosol] + proton [cytosol]

178. Adenosylcobalamin diffusion extracellular to periplasm
   Adenosylcobalamin [extracellular space] <=> Adenosylcobalamin [periplasm]

Subsystem: Transport, periplasmatic